Gut microbiome atlas model msp_0720: Steroid hormone biosynthesis
Organism: [Clostridium] sp. CAG:1024 (metagenomic species pangenome msp_0720)
5 reactions.
The model file names no subsystems; reactions are grouped by the subsystem or pathway that their identifiers have in BiGG, VMH, KEGG or MetaCyc, so a group may be only a fragment of its pathway.

- H2O + Estrone 3-sulfate → Sulfate + H+ + Estrone in the cytosol. Estrone 3-sulfate sulfohydrolase (EC 3.1.6.1), no gene assigned.
- NADH + H+ + Urocortisone → NAD + Cortolone in the cytosol. Cortolone:NAD+ oxidoreductase (EC 1.1.1.53), no gene assigned.
- NADH + H+ + Urocortisol → NAD + Cortol in the cytosol. Cortol:NAD+ oxidoreductase (EC 1.1.1.53), no gene assigned.
- NADH + H+ + 5beta-Pregnane-3alpha,21-diol-11,20-dione → NAD + 3alpha,20alpha,21-Trihydroxy-5beta-pregnane-11-one in the cytosol. 3alpha,20alpha,21-Trihydroxy-5beta-pregnane-11-one:NAD+ (EC 1.1.1.53), no gene assigned.
- NADH + H+ + 3alpha-Hydroxy-5beta-pregnane-20-one → NAD + Diol in the cytosol. Pregnanediol:NAD+ oxidoreductase (EC 1.1.1.53), no gene assigned.